Pathway: Cyanoamino acid metabolism - Ligilactobacillus salivarius UCC118
KEGG pathway lsl00460
Organism: Ligilactobacillus salivarius UCC118 (Prokaryotes > Bacteria > Bacilli > Ligilactobacillus)
The steps and any description are KEGG's general ones. This genome's genes are matched to them by orthology.
Class: Metabolism > Metabolism of other amino acids

[Reactions]
* L-Aspartate => L-Asparagine. ATP + L-Aspartate + Ammonia <=> AMP + Diphosphate + L-Asparagine (R00483, EC 6.3.1.1). Catalysed by aspartate--ammonia ligase: asnA (LSL_1033).
* L-Asparagine => L-Aspartate. L-Asparagine + H2O <=> L-Aspartate + Ammonia (R00485, EC 3.5.1.1). Catalysed by L-asparaginase: ansB (LSL_1219).
* Glycine <=> L-Serine. 5,10-Methylenetetrahydrofolate + Glycine + H2O <=> Tetrahydrofolate + L-Serine (R00945, EC 2.1.2.1). Catalysed by glycine hydroxymethyltransferase: glyA (LSL_0878).
